AGORA2 Escherichia coli 97 0246: Inositol phosphate metabolism
Organism: Escherichia coli 97 0246
11 reactions and 10 genes.

1. 1-Phosphatidyl-1D-Myo-Inositol-3, 4-Bisphosphate 4-Phosphohydrolase, EC 3.1.3.66
   H2O + 1-phosphatidyl-1D-myo-inositol 3,4-bisphosphate(5-) => 1-phosphatidyl-1D-myo-inositol 3-phosphate(3-) + phosphate  (cytosol)
   Genes: EC970246_RS01895

2. Inositol-1, 4, 5-Trisphosphate 3-Kinase
   ATP + 1D-myo-inositol 1,4,5-trisphosphate(6-) => ADP + H+ + 1D-myo-inositol 1,3,4,5-tetrakisphosphate(8-)  (cytosol)
   Genes: WP_000570541.1 or EC970246_RS24625

3. Inositol-1, 3, 4, 5-Trisphosphate 5-Phosphatase
   H2O + 1D-myo-inositol 1,3,4,5-tetrakisphosphate(8-) => 1D-myo-inositol 1,3,4-trisphosphate(6-) + phosphate  (cytosol)
   Genes: WP_000589490.1

4. Inositol-1, 4, 5-Trisphosphate 5-Phosphatase
   H2O + 1D-myo-inositol 1,4,5-trisphosphate(6-) => (1R,2R,3R,4R,5R,6S)-2,3,5,6-tetrahydroxy-4-(phosphonatooxy)cyclohexyl phosphate + phosphate  (cytosol)
   Genes: WP_000589490.1

5. Myo-Inositol 1-Phosphatase, EC 3.1.3.25
   H2O + 1D-myo-inositol 1-phosphate(2-) => myo-inositol + phosphate  (cytosol)
   Genes: EC970246_RS17225

6. Inositol-3, 4-Bisphosphate 4-Phosphatase, EC 3.1.3.66
   H2O + 1D-myo-Inositol 3,4-bisphosphate => 1D-myo-inositol 3-phosphate(2-) + phosphate  (cytosol)
   Genes: EC970246_RS01895

7. Myo-Inositol 3-Phosphatase, EC 3.1.3.25
   H2O + 1D-myo-inositol 3-phosphate(2-) => myo-inositol + phosphate  (cytosol)
   Genes: EC970246_RS17225

8. Myo-Inositol 4-Phosphatase, EC 3.1.3.25
   H2O + 1D-myo-inositol 4-phosphate(2-) => myo-inositol + phosphate  (cytosol)
   Genes: EC970246_RS17225

9. myo-Inositol-hexakisphosphate 6-phosphohydrolase
   H2O + myo-inositol hexakisphosphate(12-) <=> myo-inositol 1,3,4,5,6-pentakisphosphate(10-) + phosphate  (cytosol)
   Genes: WP_001132955.1 or EC970246_RS07200

10. Phosphatidylinositol-3,4,5-trisphosphate 3-phosphohydrolase
   H2O + 1-phosphatidyl-1D-myo-inositol 3,4,5-trisphosphate(7-) <=> phosphatidylinositol 4,5-bisphosphate + phosphate  (cytosol)
   Genes: WP_000491518.1

11. ATP:1-phosphatidyl-1D-myo-inositol-4-phosphate 5-phosphotransferase
   ATP + 1-phosphatidyl-1D-myo-inositol 4-phosphate(3-) <=> ADP + H+ + phosphatidylinositol 4,5-bisphosphate  (cytosol)
   Genes: WP_000818618.1 or WP_000193393.1